867076.0 (lanl/friendlyNets): adenosylcobalamin biosynthesis II (aerobic)
Organism: Paenibacillus sp. IHB B 3084
3 reactions and 2 genes.
The model file names no subsystems; reactions are grouped by the subsystem or pathway that their identifiers have in BiGG, VMH, KEGG or MetaCyc, so a group may be only a fragment of its pathway.

- S-Adenosyl-L-methionine + UroporphyrinogenIII ⇌ Precorrin 1 + S-Adenosyl-homocysteine + H+ in the cytosol. S-adenosyl-L-methionine:uroporphyrinogen-III C-methyltransferase (EC 2.1.1.107), encoded by WP_134913027.1.
- S-Adenosyl-L-methionine + Precorrin 1 ⇌ S-Adenosyl-homocysteine + Precorrin 2 in the cytosol. S-adenosyl-L-methionine:precorrin-1 C-methyltransferase (EC 2.1.1.107), encoded by WP_134913027.1.
- O2 + FMNH2 ⇌ dialurate + H+ + D-Erythrose4-phosphate + Dimethylbenzimidazole in the cytosol. rxn41287_c0 (EC 1.13.11.79), encoded by WP_134911101.1 or WP_134911101.1.